Pathway: Fatty acid metabolism - Rhizobium bangladeshense
KEGG pathway rban01212
Organism: Rhizobium bangladeshense (Prokaryotes > Bacteria > Alphaproteobacteria > Rhizobium)
Derived from the reference map by orthology, which does not show that the pathway is active here.
Only part of this genome's gene assignments is listed here.
Class: Pathway map

Fatty acid biosynthesis, elongation (module M00083, complete in this genome)
1. Acetyl-[acyl-carrier protein] + Malonyl-[acyl-carrier protein] => Acetoacetyl-[acp]. Acetyl-[acyl-carrier protein] + Malonyl-[acyl-carrier protein] <=> Acetoacetyl-[acp] + CO2 + Acyl-carrier protein (R04355, EC 2.3.1.179, 2.3.1.41). Catalysed by 3-oxoacyl-[acyl-carrier-protein] synthase I: fabB (J2J98_00550); 3-oxoacyl-[acyl-carrier-protein] synthase II: fabF (J2J98_07230), fabF (J2J98_10625), J2J98_12395, J2J98_12400.
2. Acetoacetyl-[acp] => (3R)-3-Hydroxybutanoyl-[acyl-carrier protein]. (3R)-3-Hydroxybutanoyl-[acyl-carrier protein] + NADP+ <=> Acetoacetyl-[acp] + NADPH + H+ (R04533, EC 1.1.1.100). Catalysed by 3-oxoacyl-[acyl-carrier protein] reductase: J2J98_05195, J2J98_06530, fabG (J2J98_07220), J2J98_16010, J2J98_17860, J2J98_19660, J2J98_21415, J2J98_24765, J2J98_29775, J2J98_29780.
3. (3R)-3-Hydroxybutanoyl-[acyl-carrier protein] => But-2-enoyl-[acyl-carrier protein]. (3R)-3-Hydroxybutanoyl-[acyl-carrier protein] <=> But-2-enoyl-[acyl-carrier protein] + H2O (R04428, EC 4.2.1.59). Catalysed by 3-hydroxyacyl-[acyl-carrier protein] dehydratase / trans-2-decenoyl-[acyl-carrier protein] isomerase: fabA (J2J98_00545); 3-hydroxyacyl-[acyl-carrier-protein] dehydratase: fabZ (J2J98_09950), J2J98_12405.
4. But-2-enoyl-[acyl-carrier protein] => Butyryl-[acp]. Butyryl-[acp] + NAD+ <=> But-2-enoyl-[acyl-carrier protein] + NADH + H+ (R04429, EC 1.3.1.9). Catalysed by enoyl-[acyl-carrier protein] reductase I: fabI (J2J98_00555), fabI (J2J98_04575). Alternatively: Butyryl-[acp] + NADP+ <=> But-2-enoyl-[acyl-carrier protein] + NADPH + H+ (R04430, EC 1.3.1.10). Catalysed by enoyl-[acyl-carrier protein] reductase I: fabI.
5. Butyryl-[acp] + Malonyl-[acyl-carrier protein] => 3-Oxohexanoyl-[acp]. Butyryl-[acp] + Malonyl-[acyl-carrier protein] <=> 3-Oxohexanoyl-[acp] + CO2 + Acyl-carrier protein (R04952, EC 2.3.1.179, 2.3.1.41). Catalysed by 3-oxoacyl-[acyl-carrier-protein] synthase I: fabB; 3-oxoacyl-[acyl-carrier-protein] synthase II: fabF, J2J98_12395, J2J98_12400.
6. 3-Oxohexanoyl-[acp] => (3R)-3-Hydroxyhexanoyl-[acyl-carrier protein]. (3R)-3-Hydroxyhexanoyl-[acyl-carrier protein] + NADP+ <=> 3-Oxohexanoyl-[acp] + NADPH + H+ (R04953, EC 1.1.1.100). Catalysed by 3-oxoacyl-[acyl-carrier protein] reductase: J2J98_05195, J2J98_06530, fabG, J2J98_16010, J2J98_17860, J2J98_19660, J2J98_21415, J2J98_24765, J2J98_29775, J2J98_29780.
7. (3R)-3-Hydroxyhexanoyl-[acyl-carrier protein] => trans-Hex-2-enoyl-[acp]. (3R)-3-Hydroxyhexanoyl-[acyl-carrier protein] <=> trans-Hex-2-enoyl-[acp] + H2O (R04954, EC 4.2.1.59). Catalysed by 3-hydroxyacyl-[acyl-carrier protein] dehydratase / trans-2-decenoyl-[acyl-carrier protein] isomerase: fabA; 3-hydroxyacyl-[acyl-carrier-protein] dehydratase: fabZ, J2J98_12405.
8. trans-Hex-2-enoyl-[acp] => Hexanoyl-[acp]. Hexanoyl-[acp] + NAD+ <=> trans-Hex-2-enoyl-[acp] + NADH + H+ (R04955, EC 1.3.1.9). Catalysed by enoyl-[acyl-carrier protein] reductase I: fabI. Alternatively: Hexanoyl-[acp] + NADP+ <=> trans-Hex-2-enoyl-[acp] + NADPH + H+ (R04956, EC 1.3.1.10). Catalysed by enoyl-[acyl-carrier protein] reductase I: fabI.
9. Hexanoyl-[acp] + Malonyl-[acyl-carrier protein] => 3-Oxooctanoyl-[acp]. Hexanoyl-[acp] + Malonyl-[acyl-carrier protein] <=> 3-Oxooctanoyl-[acp] + CO2 + Acyl-carrier protein (R04957, EC 2.3.1.179, 2.3.1.41). Catalysed by 3-oxoacyl-[acyl-carrier-protein] synthase I: fabB; 3-oxoacyl-[acyl-carrier-protein] synthase II: fabF, J2J98_12395, J2J98_12400.
10. 3-Oxooctanoyl-[acp] => (3R)-3-Hydroxyoctanoyl-[acyl-carrier protein]. (3R)-3-Hydroxyoctanoyl-[acyl-carrier protein] + NADP+ <=> 3-Oxooctanoyl-[acp] + NADPH + H+ (R04536, EC 1.1.1.100). Catalysed by 3-oxoacyl-[acyl-carrier protein] reductase: J2J98_05195, J2J98_06530, fabG, J2J98_16010, J2J98_17860, J2J98_19660, J2J98_21415, J2J98_24765, J2J98_29775, J2J98_29780.
11. (3R)-3-Hydroxyoctanoyl-[acyl-carrier protein] => trans-Oct-2-enoyl-[acp]. (3R)-3-Hydroxyoctanoyl-[acyl-carrier protein] <=> trans-Oct-2-enoyl-[acp] + H2O (R04537, EC 4.2.1.59). Catalysed by 3-hydroxyacyl-[acyl-carrier protein] dehydratase / trans-2-decenoyl-[acyl-carrier protein] isomerase: fabA; 3-hydroxyacyl-[acyl-carrier-protein] dehydratase: fabZ, J2J98_12405.
12. trans-Oct-2-enoyl-[acp] => Octanoyl-[acp]. Octanoyl-[acp] + NAD+ <=> trans-Oct-2-enoyl-[acp] + NADH + H+ (R04958, EC 1.3.1.9). Catalysed by enoyl-[acyl-carrier protein] reductase I: fabI. Alternatively: Octanoyl-[acp] + NADP+ <=> trans-Oct-2-enoyl-[acp] + NADPH + H+ (R04959, EC 1.3.1.10). Catalysed by enoyl-[acyl-carrier protein] reductase I: fabI.
13. Octanoyl-[acp] + Malonyl-[acyl-carrier protein] => 3-Oxodecanoyl-[acp]. Octanoyl-[acp] + Malonyl-[acyl-carrier protein] <=> 3-Oxodecanoyl-[acp] + CO2 + Acyl-carrier protein (R04960, EC 2.3.1.179, 2.3.1.41). Catalysed by 3-oxoacyl-[acyl-carrier-protein] synthase I: fabB; 3-oxoacyl-[acyl-carrier-protein] synthase II: fabF, J2J98_12395, J2J98_12400.
14. 3-Oxodecanoyl-[acp] => (3R)-3-Hydroxydecanoyl-[acyl-carrier protein]. (3R)-3-Hydroxydecanoyl-[acyl-carrier protein] + NADP+ <=> 3-Oxodecanoyl-[acp] + NADPH (R04534, EC 1.1.1.100). Catalysed by 3-oxoacyl-[acyl-carrier protein] reductase: J2J98_05195, J2J98_06530, fabG, J2J98_16010, J2J98_17860, J2J98_19660, J2J98_21415, J2J98_24765, J2J98_29775, J2J98_29780.
15. (3R)-3-Hydroxydecanoyl-[acyl-carrier protein] => trans-Dec-2-enoyl-[acp]. (3R)-3-Hydroxydecanoyl-[acyl-carrier protein] <=> trans-Dec-2-enoyl-[acp] + H2O (R04535, EC 4.2.1.59). Catalysed by 3-hydroxyacyl-[acyl-carrier protein] dehydratase / trans-2-decenoyl-[acyl-carrier protein] isomerase: fabA; 3-hydroxyacyl-[acyl-carrier-protein] dehydratase: fabZ, J2J98_12405.
16. trans-Dec-2-enoyl-[acp] => Decanoyl-[acp]. Decanoyl-[acp] + NAD+ <=> trans-Dec-2-enoyl-[acp] + NADH + H+ (R04961, EC 1.3.1.9). Catalysed by enoyl-[acyl-carrier protein] reductase I: fabI. Alternatively: Decanoyl-[acp] + NADP+ <=> trans-Dec-2-enoyl-[acp] + NADPH + H+ (R04962, EC 1.3.1.10). Catalysed by enoyl-[acyl-carrier protein] reductase I: fabI.
17. Decanoyl-[acp] + Malonyl-[acyl-carrier protein] => 3-Oxododecanoyl-[acp]. Decanoyl-[acp] + Malonyl-[acyl-carrier protein] <=> 3-Oxododecanoyl-[acp] + CO2 + Acyl-carrier protein (R04963, EC 2.3.1.179, 2.3.1.41). Catalysed by 3-oxoacyl-[acyl-carrier-protein] synthase I: fabB; 3-oxoacyl-[acyl-carrier-protein] synthase II: fabF, J2J98_12395, J2J98_12400.
18. 3-Oxododecanoyl-[acp] => (3R)-3-Hydroxydodecanoyl-[acyl-carrier protein]. (3R)-3-Hydroxydodecanoyl-[acyl-carrier protein] + NADP+ <=> 3-Oxododecanoyl-[acp] + NADPH + H+ (R04964, EC 1.1.1.100). Catalysed by 3-oxoacyl-[acyl-carrier protein] reductase: J2J98_05195, J2J98_06530, fabG, J2J98_16010, J2J98_17860, J2J98_19660, J2J98_21415, J2J98_24765, J2J98_29775, J2J98_29780.
19. (3R)-3-Hydroxydodecanoyl-[acyl-carrier protein] => trans-Dodec-2-enoyl-[acp]. (3R)-3-Hydroxydodecanoyl-[acyl-carrier protein] <=> trans-Dodec-2-enoyl-[acp] + H2O (R04965, EC 4.2.1.59). Catalysed by 3-hydroxyacyl-[acyl-carrier protein] dehydratase / trans-2-decenoyl-[acyl-carrier protein] isomerase: fabA; 3-hydroxyacyl-[acyl-carrier-protein] dehydratase: fabZ, J2J98_12405.
20. trans-Dodec-2-enoyl-[acp] => Dodecanoyl-[acyl-carrier protein]. Dodecanoyl-[acyl-carrier protein] + NAD+ <=> trans-Dodec-2-enoyl-[acp] + NADH + H+ (R04724, EC 1.3.1.9). Catalysed by enoyl-[acyl-carrier protein] reductase I: fabI. Alternatively: Dodecanoyl-[acyl-carrier protein] + NADP+ <=> trans-Dodec-2-enoyl-[acp] + NADPH + H+ (R04725, EC 1.3.1.10). Catalysed by enoyl-[acyl-carrier protein] reductase I: fabI.
21. Dodecanoyl-[acyl-carrier protein] + Malonyl-[acyl-carrier protein] => 3-Oxotetradecanoyl-[acp]. Dodecanoyl-[acyl-carrier protein] + Malonyl-[acyl-carrier protein] <=> 3-Oxotetradecanoyl-[acp] + CO2 + Acyl-carrier protein (R04726, EC 2.3.1.179, 2.3.1.41). Catalysed by 3-oxoacyl-[acyl-carrier-protein] synthase I: fabB; 3-oxoacyl-[acyl-carrier-protein] synthase II: fabF, J2J98_12395, J2J98_12400.
22. 3-Oxotetradecanoyl-[acp] => (3R)-3-Hydroxytetradecanoyl-[acyl-carrier protein]. (3R)-3-Hydroxytetradecanoyl-[acyl-carrier protein] + NADP+ <=> 3-Oxotetradecanoyl-[acp] + NADPH + H+ (R04566, EC 1.1.1.100). Catalysed by 3-oxoacyl-[acyl-carrier protein] reductase: J2J98_05195, J2J98_06530, fabG, J2J98_16010, J2J98_17860, J2J98_19660, J2J98_21415, J2J98_24765, J2J98_29775, J2J98_29780.
23. (3R)-3-Hydroxytetradecanoyl-[acyl-carrier protein] => trans-Tetradec-2-enoyl-[acp]. (3R)-3-Hydroxytetradecanoyl-[acyl-carrier protein] <=> trans-Tetradec-2-enoyl-[acp] + H2O (R04568, EC 4.2.1.59). Catalysed by 3-hydroxyacyl-[acyl-carrier protein] dehydratase / trans-2-decenoyl-[acyl-carrier protein] isomerase: fabA; 3-hydroxyacyl-[acyl-carrier-protein] dehydratase: fabZ, J2J98_12405.
24. trans-Tetradec-2-enoyl-[acp] => Tetradecanoyl-[acp]. Tetradecanoyl-[acp] + NAD+ <=> trans-Tetradec-2-enoyl-[acp] + NADH + H+ (R04966, EC 1.3.1.9). Catalysed by enoyl-[acyl-carrier protein] reductase I: fabI. Alternatively: Tetradecanoyl-[acp] + NADP+ <=> trans-Tetradec-2-enoyl-[acp] + NADPH + H+ (R04967, EC 1.3.1.10). Catalysed by enoyl-[acyl-carrier protein] reductase I: fabI.
25. Tetradecanoyl-[acp] + Malonyl-[acyl-carrier protein] => 3-Oxohexadecanoyl-[acp]. Tetradecanoyl-[acp] + Malonyl-[acyl-carrier protein] <=> 3-Oxohexadecanoyl-[acp] + CO2 + Acyl-carrier protein (R04968, EC 2.3.1.179, 2.3.1.41). Catalysed by 3-oxoacyl-[acyl-carrier-protein] synthase I: fabB; 3-oxoacyl-[acyl-carrier-protein] synthase II: fabF, J2J98_12395, J2J98_12400.
26. 3-Oxohexadecanoyl-[acp] => (3R)-3-Hydroxypalmitoyl-[acyl-carrier protein]. (3R)-3-Hydroxypalmitoyl-[acyl-carrier protein] + NADP+ <=> 3-Oxohexadecanoyl-[acp] + NADPH + H+ (R04543, EC 1.1.1.100). Catalysed by 3-oxoacyl-[acyl-carrier protein] reductase: J2J98_05195, J2J98_06530, fabG, J2J98_16010, J2J98_17860, J2J98_19660, J2J98_21415, J2J98_24765, J2J98_29775, J2J98_29780.
27. (3R)-3-Hydroxypalmitoyl-[acyl-carrier protein] => trans-Hexadec-2-enoyl-[acp]. (3R)-3-Hydroxypalmitoyl-[acyl-carrier protein] <=> trans-Hexadec-2-enoyl-[acp] + H2O (R04544, EC 4.2.1.59). Catalysed by 3-hydroxyacyl-[acyl-carrier protein] dehydratase / trans-2-decenoyl-[acyl-carrier protein] isomerase: fabA; 3-hydroxyacyl-[acyl-carrier-protein] dehydratase: fabZ, J2J98_12405.
28. trans-Hexadec-2-enoyl-[acp] => Hexadecanoyl-[acp]. Hexadecanoyl-[acp] + NAD+ <=> trans-Hexadec-2-enoyl-[acp] + NADH + H+ (R04969, EC 1.3.1.9). Catalysed by enoyl-[acyl-carrier protein] reductase I: fabI. Alternatively: Hexadecanoyl-[acp] + NADP+ <=> trans-Hexadec-2-enoyl-[acp] + NADPH + H+ (R04970, EC 1.3.1.10). Catalysed by enoyl-[acyl-carrier protein] reductase I: fabI.

beta-Oxidation (module M00087, complete in this genome)
1. Palmitoyl-CoA => trans-Hexadec-2-enoyl-CoA. Palmitoyl-CoA + FAD <=> trans-Hexadec-2-enoyl-CoA + FADH2 (R01279, EC 1.3.8.7). Catalysed by acyl-CoA dehydrogenase: J2J98_20565, J2J98_28800.
2. trans-Hexadec-2-enoyl-CoA <=> (S)-3-Hydroxyhexadecanoyl-CoA. (S)-3-Hydroxyhexadecanoyl-CoA <=> trans-Hexadec-2-enoyl-CoA + H2O (R04738, EC 4.2.1.17). Catalysed by enoyl-CoA hydratase: J2J98_01755; 3-hydroxyacyl-CoA dehydrogenase / enoyl-CoA hydratase / 3-hydroxybutyryl-CoA epimerase: J2J98_02715.
3. (S)-3-Hydroxyhexadecanoyl-CoA <=> 3-Oxopalmitoyl-CoA. (S)-3-Hydroxyhexadecanoyl-CoA + NAD+ <=> 3-Oxopalmitoyl-CoA + NADH + H+ (R04737, EC 1.1.1.35). Catalysed by 3-hydroxyacyl-CoA dehydrogenase / enoyl-CoA hydratase / 3-hydroxybutyryl-CoA epimerase: J2J98_02715.
4. 3-Oxopalmitoyl-CoA <=> Tetradecanoyl-CoA + Acetyl-CoA. Reaction R03991.
5. Tetradecanoyl-CoA => trans-Tetradec-2-enoyl-CoA. Tetradecanoyl-CoA + FAD <=> trans-Tetradec-2-enoyl-CoA + FADH2 (R03990, EC 1.3.8.7). Catalysed by acyl-CoA dehydrogenase: J2J98_20565, J2J98_28800.
6. trans-Tetradec-2-enoyl-CoA <=> (S)-3-Hydroxytetradecanoyl-CoA. (S)-3-Hydroxytetradecanoyl-CoA <=> trans-Tetradec-2-enoyl-CoA + H2O (R04740, EC 4.2.1.17). Catalysed by enoyl-CoA hydratase: J2J98_01755; 3-hydroxyacyl-CoA dehydrogenase / enoyl-CoA hydratase / 3-hydroxybutyryl-CoA epimerase: J2J98_02715.
7. (S)-3-Hydroxytetradecanoyl-CoA <=> 3-Oxotetradecanoyl-CoA. (S)-3-Hydroxytetradecanoyl-CoA + NAD+ <=> 3-Oxotetradecanoyl-CoA + NADH (R04739, EC 1.1.1.35). Catalysed by 3-hydroxyacyl-CoA dehydrogenase / enoyl-CoA hydratase / 3-hydroxybutyryl-CoA epimerase: J2J98_02715.
8. 3-Oxotetradecanoyl-CoA <=> Lauroyl-CoA + Acetyl-CoA. Reaction R03858.
9. Lauroyl-CoA => 2-trans-Dodecenoyl-CoA. Lauroyl-CoA + FAD <=> 2-trans-Dodecenoyl-CoA + FADH2 (R03857, EC 1.3.8.7). Catalysed by acyl-CoA dehydrogenase: J2J98_20565, J2J98_28800.
10. 2-trans-Dodecenoyl-CoA <=> (S)-3-Hydroxydodecanoyl-CoA. (S)-3-Hydroxydodecanoyl-CoA <=> 2-trans-Dodecenoyl-CoA + H2O (R04170, EC 4.2.1.17). Catalysed by enoyl-CoA hydratase: J2J98_01755; 3-hydroxyacyl-CoA dehydrogenase / enoyl-CoA hydratase / 3-hydroxybutyryl-CoA epimerase: J2J98_02715.
11. (S)-3-Hydroxydodecanoyl-CoA <=> 3-Oxododecanoyl-CoA. (S)-3-Hydroxydodecanoyl-CoA + NAD+ <=> 3-Oxododecanoyl-CoA + NADH + H+ (R04741, EC 1.1.1.35). Catalysed by 3-hydroxyacyl-CoA dehydrogenase / enoyl-CoA hydratase / 3-hydroxybutyryl-CoA epimerase: J2J98_02715.
12. 3-Oxododecanoyl-CoA <=> Decanoyl-CoA + Acetyl-CoA. Reaction R04742.
13. Decanoyl-CoA => trans-Dec-2-enoyl-CoA. Decanoyl-CoA + FAD <=> trans-Dec-2-enoyl-CoA + FADH2 (R04754, EC 1.3.8.7). Catalysed by acyl-CoA dehydrogenase: J2J98_20565, J2J98_28800.
14. trans-Dec-2-enoyl-CoA <=> (S)-Hydroxydecanoyl-CoA. (S)-Hydroxydecanoyl-CoA <=> trans-Dec-2-enoyl-CoA + H2O (R04744, EC 4.2.1.17). Catalysed by enoyl-CoA hydratase: J2J98_01755; 3-hydroxyacyl-CoA dehydrogenase / enoyl-CoA hydratase / 3-hydroxybutyryl-CoA epimerase: J2J98_02715.
15. (S)-Hydroxydecanoyl-CoA <=> 3-Oxodecanoyl-CoA. Reaction R04743.
16. 3-Oxodecanoyl-CoA <=> Octanoyl-CoA + Acetyl-CoA. Reaction R03778.
17. Octanoyl-CoA => trans-Oct-2-enoyl-CoA. Octanoyl-CoA + FAD <=> trans-Oct-2-enoyl-CoA + FADH2 (R03777, EC 1.3.8.7). Catalysed by acyl-CoA dehydrogenase: J2J98_20565, J2J98_28800.
18. trans-Oct-2-enoyl-CoA <=> (S)-3-Hydroxyoctanoyl-CoA. (S)-3-Hydroxyoctanoyl-CoA <=> trans-Oct-2-enoyl-CoA + H2O (R04746, EC 4.2.1.17). Catalysed by enoyl-CoA hydratase: J2J98_01755; 3-hydroxyacyl-CoA dehydrogenase / enoyl-CoA hydratase / 3-hydroxybutyryl-CoA epimerase: J2J98_02715.
19. (S)-3-Hydroxyoctanoyl-CoA <=> 3-Oxooctanoyl-CoA. (S)-3-Hydroxyoctanoyl-CoA + NAD+ <=> 3-Oxooctanoyl-CoA + NADH + H+ (R04745, EC 1.1.1.35). Catalysed by 3-hydroxyacyl-CoA dehydrogenase / enoyl-CoA hydratase / 3-hydroxybutyryl-CoA epimerase: J2J98_02715.
20. 3-Oxooctanoyl-CoA <=> Hexanoyl-CoA + Acetyl-CoA. Reaction R04747.
21. Hexanoyl-CoA => trans-Hex-2-enoyl-CoA. Hexanoyl-CoA + FAD <=> trans-Hex-2-enoyl-CoA + FADH2 (R04751, EC 1.3.8.1, 1.3.8.7). Catalysed by butyryl-CoA dehydrogenase: J2J98_28085; acyl-CoA dehydrogenase: J2J98_20565, J2J98_28800.
22. trans-Hex-2-enoyl-CoA <=> (S)-Hydroxyhexanoyl-CoA. (S)-Hydroxyhexanoyl-CoA <=> trans-Hex-2-enoyl-CoA + H2O (R04749, EC 4.2.1.17). Catalysed by enoyl-CoA hydratase: J2J98_01755; 3-hydroxyacyl-CoA dehydrogenase / enoyl-CoA hydratase / 3-hydroxybutyryl-CoA epimerase: J2J98_02715.
23. (S)-Hydroxyhexanoyl-CoA <=> 3-Oxohexanoyl-CoA. (S)-Hydroxyhexanoyl-CoA + NAD+ <=> 3-Oxohexanoyl-CoA + NADH + H+ (R04748, EC 1.1.1.35). Catalysed by 3-hydroxyacyl-CoA dehydrogenase / enoyl-CoA hydratase / 3-hydroxybutyryl-CoA epimerase: J2J98_02715.
24. 3-Oxohexanoyl-CoA <=> Butanoyl-CoA + Acetyl-CoA. Acetyl-CoA + Butanoyl-CoA <=> CoA + 3-Oxohexanoyl-CoA (R01177, EC 2.3.1.9). Catalysed by acetyl-CoA C-acetyltransferase: J2J98_02710, J2J98_20435, J2J98_22160, J2J98_26370, J2J98_28080.
25. Butanoyl-CoA <=> Crotonoyl-CoA. Butanoyl-CoA + FAD <=> FADH2 + Crotonoyl-CoA (R01175, EC 1.3.8.1, 1.3.8.7). Catalysed by butyryl-CoA dehydrogenase: J2J98_28085; acyl-CoA dehydrogenase: J2J98_20565, J2J98_28800.
26. Crotonoyl-CoA <=> (S)-3-Hydroxybutanoyl-CoA. (S)-3-Hydroxybutanoyl-CoA <=> Crotonoyl-CoA + H2O (R03026, EC 4.2.1.17). Catalysed by enoyl-CoA hydratase: J2J98_01755; 3-hydroxyacyl-CoA dehydrogenase / enoyl-CoA hydratase / 3-hydroxybutyryl-CoA epimerase: J2J98_02715.
27. (S)-3-Hydroxybutanoyl-CoA <=> Acetoacetyl-CoA. (S)-3-Hydroxybutanoyl-CoA + NAD+ <=> Acetoacetyl-CoA + NADH + H+ (R01975, EC 1.1.1.35). Catalysed by 3-hydroxyacyl-CoA dehydrogenase / enoyl-CoA hydratase / 3-hydroxybutyryl-CoA epimerase: J2J98_02715.
28. Acetoacetyl-CoA <=> Acetyl-CoA. 2 Acetyl-CoA <=> CoA + Acetoacetyl-CoA (R00238, EC 2.3.1.9). Catalysed by acetyl-CoA C-acetyltransferase: J2J98_02710, J2J98_20435, J2J98_22160, J2J98_26370, J2J98_28080.

Fatty acid biosynthesis, initiation (module M00082, complete in this genome)
1. Acetyl-CoA => Malonyl-CoA. ATP + Acetyl-CoA + HCO3- <=> ADP + Orthophosphate + Malonyl-CoA (R00742, EC 6.4.1.2). Catalysed by acetyl-CoA carboxylase, biotin carboxylase subunit: accC (J2J98_09465); acetyl-CoA carboxylase carboxyl transferase subunit alpha: J2J98_19460; acetyl-CoA carboxylase carboxyl transferase subunit beta: J2J98_00115; acetyl-CoA/propionyl-CoA/long-chain acyl-CoA carboxylase, biotin carboxylase, biotin carboxyl carrier protein: J2J98_27345.
2. Malonyl-CoA => Malonyl-[acyl-carrier protein]. Malonyl-CoA + Acyl-carrier protein <=> CoA + Malonyl-[acyl-carrier protein] (R01626, EC 2.3.1.39). Catalysed by [acyl-carrier-protein] S-malonyltransferase: fabD (J2J98_07215).
3. From the substrate of step 1: Acetyl-CoA => Acetyl-[acyl-carrier protein]. Reaction R01624.
4. Acetyl-[acyl-carrier protein] + Malonyl-[acyl-carrier protein] => Acetoacetyl-[acp]. Reaction R04355 (fabB, fabF, J2J98_12395, J2J98_12400), as in step 1 of module M00083.
- Alternative to steps 3-4: Acetyl-CoA + Malonyl-[acyl-carrier protein] => Acetoacetyl-[acp]. Acetyl-CoA + Malonyl-[acyl-carrier protein] <=> Acetoacetyl-[acp] + CoA + CO2 (R10707, EC 2.3.1.180). Catalysed by 3-oxoacyl-[acyl-carrier-protein] synthase III: J2J98_07620.

Further reactions
- Hexadecanoic acid => Palmitoyl-CoA. ATP + Hexadecanoic acid + CoA <=> AMP + Palmitoyl-CoA + Diphosphate (R01280, EC 6.2.1.3). Catalysed by long-chain-fatty-acid---CoA ligase: J2J98_02330.
- Hexadecanoyl-[acp] => 3-Oxostearoyl-[acp]. Hexadecanoyl-[acp] + Malonyl-[acyl-carrier protein] <=> 3-Oxostearoyl-[acp] + Acyl-carrier protein + CO2 (R07762, EC 2.3.1.179, 2.3.1.41). Catalysed by 3-oxoacyl-[acyl-carrier-protein] synthase I: fabB; 3-oxoacyl-[acyl-carrier-protein] synthase II: fabF, J2J98_12395, J2J98_12400.
- 3-Oxostearoyl-[acp] => (3R)-3-Hydroxyoctadecanoyl-[acyl-carrier protein]. 3-Oxostearoyl-[acp] + NADPH + H+ <=> (3R)-3-Hydroxyoctadecanoyl-[acyl-carrier protein] + NADP+ (R07763, EC 1.1.1.100). Catalysed by 3-oxoacyl-[acyl-carrier protein] reductase: J2J98_05195, J2J98_06530, fabG, J2J98_16010, J2J98_17860, J2J98_19660, J2J98_21415, J2J98_24765, J2J98_29775, J2J98_29780.
- (3R)-3-Hydroxyoctadecanoyl-[acyl-carrier protein] => (2E)-Octadecenoyl-[acp]. (3R)-3-Hydroxyoctadecanoyl-[acyl-carrier protein] <=> (2E)-Octadecenoyl-[acp] + H2O (R07764, EC 2.3.1.-, 4.2.1.-). Catalysed by 3-hydroxyacyl-[acyl-carrier-protein] dehydratase: fabZ, J2J98_12405.
- (2E)-Octadecenoyl-[acp] => Octadecanoyl-[acyl-carrier protein]. (2E)-Octadecenoyl-[acp] + NADH + H+ <=> Octadecanoyl-[acyl-carrier protein] + NAD+ (R07765, EC 1.3.1.9). Catalysed by enoyl-[acyl-carrier protein] reductase I: fabI.

Modules complete in this genome
- beta-Oxidation, acyl-CoA synthesis (M00086)
- Fatty acid biosynthesis, initiation (M00082)
- Fatty acid biosynthesis, elongation (M00083)
- beta-Oxidation (M00087)
